1316411.3 (emmamglass/Bacterial_Pathogens_GENRE_Database): genome-scale metabolic model of Streptococcus sp. HSISS2
File 1316411.3.sbml in the GitHub repository emmamglass/Bacterial_Pathogens_GENRE_Database.

The model has 1042 reactions, 1123 metabolites and 828 genes. Metabolites by compartment: cytosol 1083, extracellular 40.
The model file names no subsystems; reactions are grouped by the subsystem or pathway that their identifiers have in BiGG, VMH, KEGG or MetaCyc, so a group may be only a fragment of its pathway.

Subsystems (reactions, genes):
- Reactions with no subsystem: 124, 151
- Purine metabolism: 77, 92
- Pyrimidine metabolism: 72, 77
- Exchange and demand reactions: 41, 0
- Fatty acid biosynthesis: 39, 16
- Transport: 36, 0
- Cysteine and methionine metabolism: 27, 36
- Glycolysis / Gluconeogenesis: 27, 51
- Galactose metabolism: 22, 13
- Metabolism of xenobiotics by cytochrome P450: 21, 7
- Arginine and proline metabolism: 20, 27
- Starch and sucrose metabolism: 20, 38
- Aminoacyl-tRNA biosynthesis: 20, 33
- Phenylalanine, tyrosine and tryptophan biosynthesis: 19, 36
- Folate biosynthesis: 17, 14
- Valine, leucine and isoleucine biosynthesis: 17, 14
- Nicotinate and nicotinamide metabolism: 16, 20
- Alanine, aspartate and glutamate metabolism: 16, 17
- Porphyrin and chlorophyll metabolism: 15, 18
- Glycine, serine and threonine metabolism: 15, 24
- One carbon pool by folate: 14, 10
- Pentose phosphate pathway: 13, 15
- Phenylalanine metabolism: 12, 19
- Amino sugar and nucleotide sugar metabolism: 12, 16
- Terpenoid backbone biosynthesis: 12, 12
- Pantothenate and CoA biosynthesis: 12, 18
- Valine, leucine and isoleucine degradation: 12, 3
- Peptidoglycan biosynthesis: 11, 24
- Lysine biosynthesis: 11, 17
- Biosynthesis of unsaturated fatty acids: 11, 3
- Fructose and mannose metabolism: 10, 18
- Vitamin B6 metabolism: 10, 8
- Ubiquinone and other terpenoid-quinone biosynthesis: 10, 7
- Fatty acid elongation: 10, 4
- Glycerolipid metabolism: 9, 15
- Selenocompound metabolism: 8, 25
- Glycerophospholipid metabolism: 8, 6
- Pyruvate metabolism: 7, 14
- Citrate cycle (TCA cycle): 7, 6
- Drug metabolism - other enzymes: 6, 12
- Butanoate metabolism: 6, 5
- Glutathione metabolism: 6, 8
- Aminobenzoate degradation: 6, 10
- Tryptophan metabolism: 6, 7
- Glucosinolate biosynthesis: 6, 2
- Streptomycin biosynthesis: 6, 9
- Methane metabolism: 5, 5
- Riboflavin metabolism: 5, 11
- Propanoate metabolism: 4, 8
- Benzoate degradation: 4, 7
- Inositol phosphate metabolism: 4, 3
- Drug metabolism - cytochrome P450: 4, 6
- Sphingolipid metabolism: 4, 5
- Nitrogen metabolism: 4, 5
- Limonene and pinene degradation: 4, 1
- Nitrotoluene degradation: 3, 1
- Thiamine metabolism: 3, 3
- Glyoxylate and dicarboxylate metabolism: 3, 7
- Fatty Acid Degradation: 3, 9
- D-Glutamine and D-glutamate metabolism: 3, 3
- Retinol metabolism: 3, 6
- Pentose and glucuronate interconversions: 3, 3
- D-Alanine metabolism: 3, 5
- Histidine metabolism: 3, 3
- Xylene degradation: 3, 3
- Butirosin and neomycin biosynthesis: 2, 2
- Phenylpropanoid biosynthesis: 2, 2
- Chlorocyclohexane and chlorobenzene degradation: 2, 3
- Naphthalene degradation: 2, 6
- Arachidonic acid metabolism: 2, 1
- Lipoic acid metabolism: 2, 1
- Taurine and hypotaurine metabolism: 2, 3
- Carbon fixation in photosynthetic organisms: 2, 2
- molybdenum cofactor biosynthesis: 2, 3
- Lipopolysaccharide biosynthesis: 2, 2
- Styrene degradation: 2, 6
- Cyanoamino acid metabolism: 2, 1
- Biotin metabolism: 2, 3
- muropeptide degradation: 2, 0
- peptidoglycan biosynthesis V (beta-lactam resistance): 2, 0
- Carbon fixation pathways in prokaryotes: 1, 1
- Glycosphingolipid biosynthesis - ganglio series: 1, 1
- Ascorbate and aldarate metabolism: 1, 1
- Penicillin and cephalosporin biosynthesis: 1, 3
- Chloroalkane and chloroalkene degradation: 1, 6
- Tyrosine metabolism: 1, 6
- glycerol degradation V: 1, 5
- pyruvate fermentation to acetate and lactate I: 1, 9
- Zeatin biosynthesis: 1, 1
- Sulfur metabolism: 1, 2
- enterobacterial common antigen biosynthesis: 1, 1
- lactose degradation II: 1, 2
- superpathway of seleno-compound metabolism: 1, 1
- cyanate degradation: 1, 2
- Puromycin biosynthesis: 1, 1
- Biosynthesis of siderophore group nonribosomal peptides: 1, 1
- Geraniol degradation: 1, 1
- Steroid degradation: 1, 1
- N-Glycan biosynthesis: 1, 2
- D-Arginine and D-ornithine metabolism: 1, 1
- Caprolactam degradation: 1, 1
- trehalose degradation I (low osmolarity): 1, 1
- beta-Alanine metabolism: 1, 1
- unsaturated, even numbered fatty acid beta-oxidation: 1, 1
- superpathway of cytosolic glycolysis (plants), pyruvate dehydrogenase and TCA cycle: 1, 2
- Synthesis and degradation of ketone bodies: 1, 1
- Steroid hormone biosynthesis: 1, 1
- Biosynthesis of ansamycins: 1, 1
- Polyketide sugar unit biosynthesis: 1, 1
- Phosphonate and phosphinate metabolism: 1, 1
- palmitate biosynthesis I (animals and fungi): 1, 0
- poly(ribitol phosphate) wall teichoic acid biosynthesis I (B. subtilis): 1, 0
- L-lysine biosynthesis I: 1, 0
- Steroid biosynthesis: 1, 0
- superpathway of coenzyme A biosynthesis III (mammals): 1, 0
- lovastatin biosynthesis: 1, 0
- hydrogen sulfide biosynthesis II (mammalian): 1, 0
- nitrogen fixation I (ferredoxin): 1, 0
- iron reduction and absorption: 1, 0
- C4 photosynthetic carbon assimilation cycle, NAD-ME type: 1, 0
- archaetidylserine and archaetidylethanolamine biosynthesis: 1, 0
- hydrogen production I: 1, 0

Biomass reaction Biomass Reaction: 0.4 Protein biosynthesis + 0.15 RNA transcription + 0.05 DNA replication + 0.05 Lipid + 0.2 Cell Wall polymer + 0.2 Cofactor Pool + 20 H2O + 20 ATP => Biomass + 20 ADP + 20 Phosphate